A KEGG organism pathway
Organism: Yersinia pseudotuberculosis ATCC 6904 (Prokaryotes > Bacteria > Enterobacteria > Yersinia)
Genes are placed on KEGG's reference pathway by orthology. The organism may not use every step.

Reaction sequence 1 (genes listed for only part of it):
(1) Ascorbate => L-Ascorbate 6-phosphate. Protein N(pi)-phospho-L-histidine + Ascorbate <=> Protein histidine + L-Ascorbate 6-phosphate (R07671, EC 2.7.1.194). Catalysed by ascorbate PTS system EIIA or EIIAB component: DJ40_3944; ascorbate PTS system EIIB component: DJ40_3943; ascorbate PTS system EIIC component: DJ40_3942.
(2) L-Ascorbate 6-phosphate => 3-Dehydro-L-gulonate 6-phosphate. Reaction R07677. No gene is listed for this step.
(3) 3-Dehydro-L-gulonate 6-phosphate => L-Xylulose 5-phosphate. Reaction R07125. No gene is listed for this step.
(4) L-Xylulose 5-phosphate => L-Ribulose 5-phosphate. L-Ribulose 5-phosphate <=> L-Xylulose 5-phosphate (R03244, EC 5.1.3.22). Catalysed by L-ribulose-5-phosphate 3-epimerase: DJ40_1575.
(5) L-Ribulose 5-phosphate <=> D-Xylulose 5-phosphate (R05850, EC 5.1.3.4). Catalysed by L-ribulose-5-phosphate 4-epimerase: araD (DJ40_1569), araD (DJ40_152).

Further reactions:
3-Dehydro-L-gulonate => 3-Dehydro-L-gulonate 6-phosphate. 3-Dehydro-L-gulonate + ATP <=> 3-Dehydro-L-gulonate 6-phosphate + ADP (R07127, EC 2.7.1.53). Catalysed by L-xylulokinase: lyx (DJ40_1576).

This pathway is Ascorbate and aldarate metabolism - Yersinia pseudotuberculosis ATCC 6904.
KEGG pathway ypq00053
Class: Metabolism > Carbohydrate metabolism
